One subsystem of Lactobacillus helveticus strain MB2-1 (Tjmoutinho/Lactobacillus), a genome-scale metabolic model of Lactobacillus helveticus: 16 reactions and 26 genes.
The model file names no subsystems; reactions are grouped by the subsystem or pathway that their identifiers have in BiGG, VMH, KEGG or MetaCyc, so a group may be only a fragment of its pathway.

1. ATP:oxaloacetate carboxy-lyase (transphosphorylating;phosphoenolpyruvate-forming), EC 4.1.1.49
   ATP + Oxaloacetate -> ADP + CO2 + Phosphoenolpyruvate  (cytosol)
   Genes: 1587_._23_._peg_._516 or 1587_._23_._peg_._517 or 1587_._23_._peg_._518

2. ITP:oxaloacetate carboxy-lyase (adding ITP; phosphoenolpyruvate-forming), EC 4.1.1.32
   Oxaloacetate + ITP <-> CO2 + Phosphoenolpyruvate + IDP  (cytosol)
   Genes: 1587_._23_._peg_._1164

3. ATP:pyruvate 2-O-phosphotransferase, EC 2.7.1.40
   ATP + Pyruvate <-> ADP + Phosphoenolpyruvate + H+  (cytosol)
   Genes: 1587_._23_._peg_._1188

4. 2-phospho-D-glycerate hydro-lyase (phosphoenolpyruvate-forming), EC 4.2.1.11
   2-Phospho-D-glycerate <-> H2O + Phosphoenolpyruvate  (cytosol)
   Genes: 1587_._23_._peg_._1019

5. Salicin 6-phosphate glucohydrolase, EC 3.2.1.86
   H2O + Salicin-6P -> beta-D-Glucose 6-phosphate + Saligenin  (cytosol)
   Genes: (1587_._23_._peg_._1004 or 1587_._23_._peg_._1005 or 1587_._23_._peg_._1011 or 1587_._23_._peg_._1012 or 1587_._23_._peg_._1013 or 1587_._23_._peg_._1996 or 1587_._23_._peg_._798 or 1587_._23_._peg_._799 or 1587_._23_._peg_._800) or (1587_._23_._peg_._1004 or 1587_._23_._peg_._1005 or 1587_._23_._peg_._1011 or 1587_._23_._peg_._1012 or 1587_._23_._peg_._1013 or 1587_._23_._peg_._1996 or 1587_._23_._peg_._798 or 1587_._23_._peg_._799 or 1587_._23_._peg_._800)

6. beta-D-Glucose 6-phosphate ketol-isomerase, EC 5.3.1.9
   beta-D-Glucose 6-phosphate <-> D-fructose-6-phosphate  (cytosol)
   Genes: 1587_._23_._peg_._827

7. alpha-D-Glucose 6-phosphate ketol-isomerase, EC 5.1.3.15, 5.3.1.9
   D-glucose-6-phosphate <-> beta-D-Glucose 6-phosphate  (cytosol)
   Genes: 1587_._23_._peg_._827

8. D-Glyceraldehyde-3-phosphate:NAD+ oxidoreductase(phosphorylating), EC 1.2.1.12, 1.2.1.59
   NAD + Phosphate + Glyceraldehyde3-phosphate <-> NADH + H+ + 1,3-Bisphospho-D-glycerate  (cytosol)
   Genes: 1587_._23_._peg_._772

9. ATP:3-phospho-D-glycerate 1-phosphotransferase, EC 2.7.2.3
   ATP + 3-Phosphoglycerate <-> ADP + 1,3-Bisphospho-D-glycerate  (cytosol)
   Genes: 1587_._23_._peg_._773

10. GTP:oxaloacetate carboxy-lyase (adding GTP;phosphoenolpyruvate-forming), EC 4.1.1.32
   Oxaloacetate + GTP -> CO2 + GDP + Phosphoenolpyruvate  (cytosol)
   Genes: 1587_._23_._peg_._1164

11. (S)-Lactate:NAD+ oxidoreductase, EC 1.1.1.27
   NAD + L-Lactate <-> NADH + Pyruvate + H+  (cytosol)
   Genes: (1587_._23_._peg_._1123 or 1587_._23_._peg_._1908 or 1587_._23_._peg_._280) or (1587_._23_._peg_._1123 or 1587_._23_._peg_._1908 or 1587_._23_._peg_._280)

12. D-glyceraldehyde-3-phosphate aldose-ketose-isomerase, EC 5.3.1.1
   Glyceraldehyde3-phosphate <-> Glycerone-phosphate  (cytosol)
   Genes: 1587_._23_._peg_._774

13. Arbutin 6-phosphate glucohydrolase, EC 3.2.1.86
   H2O + Arbutin-6P -> Quinol + beta-D-Glucose 6-phosphate  (cytosol)
   Genes: (1587_._23_._peg_._1004 or 1587_._23_._peg_._1005 or 1587_._23_._peg_._1011 or 1587_._23_._peg_._1012 or 1587_._23_._peg_._1013 or 1587_._23_._peg_._1996 or 1587_._23_._peg_._798 or 1587_._23_._peg_._799 or 1587_._23_._peg_._800) or (1587_._23_._peg_._1004 or 1587_._23_._peg_._1005 or 1587_._23_._peg_._1011 or 1587_._23_._peg_._1012 or 1587_._23_._peg_._1013 or 1587_._23_._peg_._1996 or 1587_._23_._peg_._798 or 1587_._23_._peg_._799 or 1587_._23_._peg_._800)

14. 2-Phospho-D-glycerate 2,3-phosphomutase, EC 5.4.2.1, 5.4.2.11, 5.4.2.12
   2-Phospho-D-glycerate <-> 3-Phosphoglycerate  (cytosol)
   Genes: 1587_._23_._peg_._209 or 1587_._23_._peg_._348

15. Ethanol:NAD+ oxidoreductase, EC 1.1.1.1, 1.1.1.71
   NAD + Ethanol <-> NADH + H+ + Acetaldehyde  (cytosol)
   Genes: 1587_._23_._peg_._503 or 1587_._23_._peg_._503

16. D-glucose 1-epimerase, EC 5.1.3.3
   D-Glucose <-> beta-D-Glucose  (cytosol)
   Genes: 1587_._23_._peg_._1834

Subsystem: Glycolysis / Gluconeogenesis